One subsystem of model_Tgondii_diamond (BioSystemsUM/merlinv4_paper), a genome-scale metabolic model of Toxoplasma gondii ME49: 20 reactions and 13 genes.

- ATP + D-Glucosamine <=> ADP + D-Glucosamine 6-phosphate in the inside. ATP + D-Glucosamine <=> ADP + D-Glucosamine 6-phosphate (EC 2.7.1.1, 2.7.1.8), encoded by TGME49_265450.
- D-Fructose 6-phosphate + L-Glutamine <=> L-Glutamate + D-Glucosamine 6-phosphate in the inside. L-Glutamine + D-Fructose 6-phosphate <=> L-Glutamate + D-Glucosamine 6-phosphate (EC 2.6.1.16), encoded by TGME49_231350.
- D-Glucose 1-phosphate + UTP <=> Diphosphate + UDP-glucose in the inside. UTP + D-Glucose 1-phosphate <=> Diphosphate + UDP-glucose (EC 2.7.7.64, 2.7.7.9), encoded by TGME49_218200.
- UDP-glucose <=> UDP-alpha-D-galactose in the inside. UDP-glucose <=> UDP-alpha-D-galactose (EC 5.1.3.2), encoded by TGME49_225880.
- UTP + alpha-D-Galactose 1-phosphate <=> Diphosphate + UDP-alpha-D-galactose in the inside. UTP + alpha-D-Galactose 1-phosphate <=> Diphosphate + UDP-alpha-D-galactose (EC 2.7.7.64, 2.7.7.10), encoded by TGME49_218200.
- D-Glucose 1-phosphate <=> alpha-D-Glucose 6-phosphate in the inside. D-Glucose 1-phosphate <=> alpha-D-Glucose 6-phosphate (EC 5.4.2.2, 5.4.2.5), encoded by GPM2 [TGME49_318580].
- alpha-D-Glucose + ATP <=> ADP + alpha-D-Glucose 6-phosphate in the inside. ATP + alpha-D-Glucose <=> ADP + alpha-D-Glucose 6-phosphate (EC 2.7.1.2, 2.7.1.1), encoded by TGME49_265450.
- alpha-D-Glucose 6-phosphate <=> beta-D-Fructose 6-phosphate in the inside. alpha-D-Glucose 6-phosphate <=> beta-D-Fructose 6-phosphate (EC 5.3.1.9), encoded by GPI [TGME49_283780].
- ATP + beta-D-Fructose <=> ADP + beta-D-Fructose 6-phosphate in the inside. ATP + beta-D-Fructose <=> ADP + beta-D-Fructose 6-phosphate (EC 2.7.1.1, 2.7.1.4), encoded by TGME49_265450.
- D-Mannose 6-phosphate <=> beta-D-Fructose 6-phosphate in the inside. D-Mannose 6-phosphate <=> beta-D-Fructose 6-phosphate (EC 5.3.1.8), encoded by TGME49_260140.
- UTP + D-Glucuronate 1-phosphate <=> Diphosphate + UDP-glucuronate in the inside. UTP + D-Glucuronate 1-phosphate <=> Diphosphate + UDP-glucuronate (EC 2.7.7.64, 2.7.7.44), encoded by TGME49_218200.
- 2 Ferricytochrome b5 + NADH <=> H+ + NAD+ + 2 Ferrocytochrome b5 in the inside. NADH + 2 Ferricytochrome b5 <=> NAD+ + 2 Ferrocytochrome b5 + H+ (EC 1.6.2.2), encoded by TGME49_262910.
- UDP-N-acetyl-alpha-D-glucosamine <=> UDP-N-acetyl-D-galactosamine in the inside. UDP-N-acetyl-alpha-D-glucosamine <=> UDP-N-acetyl-D-galactosamine (EC 5.1.3.2, 5.1.3.7), encoded by TGME49_225880.
- N-Acetyl-D-glucosamine 6-phosphate <=> N-Acetyl-alpha-D-glucosamine 1-phosphate in the inside. N-Acetyl-D-glucosamine 6-phosphate <=> N-Acetyl-alpha-D-glucosamine 1-phosphate (EC 5.4.2.3), encoded by TGME49_264650.
- UTP + beta-L-Arabinose 1-phosphate <=> Diphosphate + UDP-L-arabinose in the inside. UTP + beta-L-Arabinose 1-phosphate <=> Diphosphate + UDP-L-arabinose (EC 2.7.7.64), encoded by TGME49_218200.
- ATP + D-Mannose <=> ADP + D-Mannose 6-phosphate in the inside. ATP + D-Mannose <=> ADP + D-Mannose 6-phosphate (EC 2.7.1.1, 2.7.1.7), encoded by TGME49_265450.
- D-Mannose 6-phosphate <=> D-Mannose 1-phosphate in the inside. D-Mannose 6-phosphate <=> D-Mannose 1-phosphate (EC 5.4.2.8), encoded by TGME49_239710.
- GTP + D-Mannose 1-phosphate <=> Diphosphate + GDP-mannose in the inside. GTP + D-Mannose 1-phosphate <=> Diphosphate + GDP-mannose (EC 2.7.7.13), encoded by TGME49_257960.
- GDP-mannose <=> H2O + GDP-4-dehydro-6-deoxy-D-mannose in the inside. GDP-mannose <=> GDP-4-dehydro-6-deoxy-D-mannose + H2O (EC 4.2.1.47), encoded by TGME49_238940.
- GDP-L-fucose + NADP+ <=> H+ + NADPH + GDP-4-dehydro-6-deoxy-D-mannose in the inside. GDP-L-fucose + NADP+ <=> GDP-4-dehydro-6-deoxy-D-mannose + NADPH + H+ (EC 1.1.1.271), encoded by TGME49_286220.

Subsystem: Amino sugar and nucleotide sugar metabolism